iJN746 (mtefagh/sparseQFCA.jl): Citric Acid Cycle
Organism: Pseudomonas putida KT2440
9 reactions and 46 genes.
The model file names no subsystems; reactions are grouped by the subsystem or pathway that their identifiers have in BiGG, VMH, KEGG or MetaCyc, so a group may be only a fragment of its pathway.

1. Citrate synthase, EC 2.3.3.1, 2.3.3.16, 2.3.3.3
   7.57327 2-Hydroxy-3-oxopropanoate [cytosol] + 6.12839 3,4-dihydroxybenzaldehyde [cytosol] + 2.9788e-14 C'-(3-Indolyl)-glycerol 3-phosphate [cytosol] + 5513.39 3-Methyl-2-oxobutanoate [cytosol] + Acetyl-CoA [cytosol] + 0.873409 D-Erythrose 4-phosphate [cytosol] + 23.3779 FADH2 [cytosol] + 23.3779 Fumarate [cytosol] + 5513.39 L-Glutamate [cytosol] + 138.744 H2O [cytosol] + 2.4979 Tetrahydropteroyltri L glutamate C24H34N8O12 [cytosol] + 30.3624 NAD+ [cytosol] + 0.429314 NADPH [cytosol] + 1.58418e-11 O2 [cytosol] + Oxaloacetate [cytosol] + 4.44089e-16 5-Phospho-alpha-D-ribose 1-diphosphate [cytosol] + 1.77636e-15 L-Serine [cytosol] + 59.9494 Taurine C2H7NO3S [extracellular space] + 28.0832 L-Threonine [cytosol] + 3.22733e-14 Toluene [cytosol] + 0.429314 Oxidized thioredoxin [cytosol] + 3.55271e-15 L-Tyrosine [cytosol] + 4.44089e-16 Uracil [cytosol] + 99.8081 Urocanate C6H5N2O2 [cytosol] + 31.8073 Vanillin [cytosol] + 2.55795e-12 Vanillin [extracellular space] + 0.983618 Vanillate [extracellular space] + 0.873409 D-Xylulose 5-phosphate [cytosol] -> 6.00863 2-Oxobutanoate [cytosol] + 6.12839 3,4-Dihydroxybenzoate [cytosol] + 3.55271e-15 3-(4-Hydroxyphenyl)pyruvate [cytosol] + 99.8081 4-Imidazolone-5-propanoate [cytosol] + 22.0746 Acetaldehyde [cytosol] + 5513.39 2-Oxoglutarate [cytosol] + 3.22733e-14 Benzyl alcohol [cytosol] + Citrate [cytosol] + CoA [cytosol] + 0.873409 D-Fructose 6-phosphate [cytosol] + 23.3779 FAD [cytosol] + 1.58096e-11 Formaldehyde [cytosol] + 0.873409 Glyceraldehyde 3-phosphate [cytosol] + 22.0746 Glycine [cytosol] + 7.57327 (R)-Glycerate [cytosol] + 68.8688 H+ [cytosol] + 2.80116e-14 Indole [cytosol] + 30.3624 NADH [cytosol] + 0.429314 NADP+ [cytosol] + 6.00863 Ammonium [cytosol] + 4.44089e-16 Diphosphate [cytosol] + 23.3779 Succinate [cytosol] + 59.9494 Taurine C2H7NO3S [periplasm] + 0.429314 Reduced thioredoxin [cytosol] + 1.77636e-15 L-Tryptophan [cytosol] + 4.44089e-16 UMP C9H11N2O9P [cytosol] + 5513.39 L-Valine [cytosol] + 2.55795e-12 Vanillin [periplasm] + 31.8073 Vanillate [cytosol] + 0.983618 Vanillate [periplasm]
   Genes: PP_4194 and PP_4190 and PP_4191 and PP_4192 and PP_4193 and PP_0234 and PP_0321 and PP_5149 and PP_4965 and PP_5069 and PP_0083 and PP_0082 and PP_4299 and PP_3590 and PP_0746 and PP_5033 and PP_3511 and PP_3739 and PP_3739 and PP_3357 and PP_3357 and PP_3736 and PP_3737 and pWW0_129 and pWW0_130

2. Aconitate hydratase, EC 4.2.1.3
   14.2986 2-Hydroxy-3-oxopropanoate [cytosol] + 26.0094 3,4-dihydroxybenzaldehyde [cytosol] + 26.2737 C'-(3-Indolyl)-glycerol 3-phosphate [cytosol] + 621.355 3-Methyl-2-oxobutanoate [cytosol] + 3.86865 4-Hydroxybenzaldehyde [cytosol] + 9.30818 ATP C10H12N5O13P3 [cytosol] + Citrate [cytosol] + 1.68754e-14 D-Erythrose 4-phosphate [cytosol] + 112.522 FADH2 [cytosol] + 112.522 Fumarate [cytosol] + 616.599 L-Glutamate [cytosol] + 26.9663 H2O [cytosol] + 5.7563 Tetrahydropteroyltri L glutamate C24H34N8O12 [cytosol] + 2.8598 NAD+ [cytosol] + 2.28691 NADP+ [cytosol] + 12.7197 O2 [cytosol] + 1.25965e-20 O-Phospho-L-homoserine [cytosol] + 14.0168 5-Phospho-alpha-D-ribose 1-diphosphate [cytosol] + 5.50716e-17 Ubiquinone-8 [cytosol] + 22.961 L-Serine [cytosol] + 2.28691 Succinic semialdehyde [cytosol] + 14.9276 Taurine C2H7NO3S [extracellular space] + 15.1347 L-Threonine [cytosol] + 0.362952 Toluene [cytosol] + 1.42099e-14 Oxidized thioredoxin [cytosol] + 4.75513 L-Tyrosine [cytosol] + 9.16639e-19 UDP C9H11N2O12P2 [cytosol] + 14.0168 Uracil [cytosol] + 7.27596e-12 Urocanate C6H5N2O2 [cytosol] + 21.1738 Urea CH4N2O [cytosol] + 5.61768e-17 L-Valine [extracellular space] + 9.30818 L-Valine [periplasm] + 2.67164e-12 Vanillin [cytosol] + 324.901 Vanillin [extracellular space] + 12.3567 Vanillate [cytosol] + 3.04457 Vanillate [extracellular space] + 1.27121e-15 Xanthosine [cytosol] + 1.68754e-14 D-Xylulose 5-phosphate [cytosol] <-> 3.96284 2-Oxobutanoate [cytosol] + 38.3661 3,4-Dihydroxybenzoate [cytosol] + 4.75513 3-(4-Hydroxyphenyl)pyruvate [cytosol] + 3.86865 4-Hydroxybenzoate [cytosol] + 7.27596e-12 4-Imidazolone-5-propanoate [cytosol] + 11.1718 Acetaldehyde [cytosol] + 9.30818 ADP C10H12N5O10P2 [cytosol] + 616.599 2-Oxoglutarate [cytosol] + 0.362952 Benzyl alcohol [cytosol] + 21.1738 CO2 [cytosol] + 9.16639e-19 DUDP C9H11N2O11P2 [cytosol] + 1.68754e-14 D-Fructose 6-phosphate [cytosol] + 112.522 FAD [cytosol] + 12.3567 Formaldehyde [cytosol] + 26.2737 Glyceraldehyde 3-phosphate [cytosol] + 11.1718 Glycine [cytosol] + 14.2986 (R)-Glycerate [cytosol] + 4.27233 H+ [cytosol] + Isocitrate [cytosol] + 3.31271 Indole [cytosol] + 2.8598 NADH [cytosol] + 2.28691 NADPH [cytosol] + 46.3104 Ammonium [cytosol] + 9.30818 Phosphate [cytosol] + 14.0168 Diphosphate [cytosol] + 5.50716e-17 Ubiquinol-8 [cytosol] + 1.27121e-15 D-Ribose [cytosol] + 114.809 Succinate [cytosol] + 14.9276 Taurine C2H7NO3S [periplasm] + 1.42099e-14 Reduced thioredoxin [cytosol] + 22.961 L-Tryptophan [cytosol] + 14.0168 UMP C9H11N2O9P [cytosol] + 630.663 L-Valine [cytosol] + 324.901 Vanillin [periplasm] + 3.04457 Vanillate [periplasm] + 1.27121e-15 Xanthine [cytosol]
   Genes: PP_2339 and PP_1177 and PP_1179 and PP_0213 and PP_4190 and PP_4191 and PP_4192 and PP_4193 and PP_4190 and PP_4191 and PP_4192 and PP_4193 and PP_0234 and PP_0321 and PP_5149 and PP_1471 and PP_4965 and PP_5069 and PP_0083 and PP_0082 and PP_4299 and PP_3590 and PP_0746 and PP_5033 and PP_2843 and PP_2844 and PP_2845 and PP_3511 and PP_4863 and PP_4864 and PP_4865 and PP_4866 and PP_4867 and PP_3739 and PP_3739 and PP_3357 and PP_3357 and PP_3357 and PP_3736 and PP_3737 and pWW0_129 and pWW0_130 and PP_2460

3. Aconitase (half-reaction A, Citrate hydro-lyase), EC 4.2.1.3
   20.9286 2-Hydroxy-3-oxopropanoate [cytosol] + 4008.33 3,4-dihydroxybenzaldehyde [cytosol] + 9.59233e-13 C'-(3-Indolyl)-glycerol 3-phosphate [cytosol] + 1227.95 3-Methyl-2-oxobutanoate [cytosol] + 1.21302 4-Hydroxybenzaldehyde [cytosol] + 3.55271e-15 ATP C10H12N5O13P3 [cytosol] + Citrate [cytosol] + 7.77156e-16 D-Erythrose 4-phosphate [cytosol] + 62.5138 FADH2 [cytosol] + 62.5138 Fumarate [cytosol] + 1226.95 L-Glutamate [cytosol] + 4342.55 H2O [cytosol] + 25.0021 Tetrahydropteroyltri L glutamate C24H34N8O12 [cytosol] + 27.3132 Indole [cytosol] + 4301.57 NAD+ [cytosol] + 2.21188 NADP+ [cytosol] + 50.094 O2 [cytosol] + 5.90551e-17 O-Phospho-L-homoserine [cytosol] + 13.8459 5-Phospho-alpha-D-ribose 1-diphosphate [cytosol] + 1.08714e-16 Ubiquinone-8 [cytosol] + 27.3132 L-Serine [cytosol] + 2.21188 Succinic semialdehyde [cytosol] + 23.8562 Taurine C2H7NO3S [extracellular space] + 7.92567 L-Threonine [cytosol] + 1.08699 Toluene [cytosol] + 5.22958e-12 Oxidized thioredoxin [cytosol] + 1 L-Tyrosine [cytosol] + 9.94921e-18 UDP C9H11N2O12P2 [cytosol] + 13.8459 Uracil [cytosol] + 44.1412 Urocanate C6H5N2O2 [cytosol] + 1.02069 Urea CH4N2O [cytosol] + 4.35112e-17 L-Valine [extracellular space] + 3.5092e-15 L-Valine [periplasm] + 363.049 Vanillin [cytosol] + 1684.15 Vanillin [extracellular space] + 6.39941 Vanillate [extracellular space] + 1.02109e-15 Xanthosine [cytosol] + 7.77156e-16 D-Xylulose 5-phosphate [cytosol] <-> 7.92567 2-Oxobutanoate [cytosol] + 4057.33 3,4-Dihydroxybenzoate [cytosol] + 1 3-(4-Hydroxyphenyl)pyruvate [cytosol] + 1.21302 4-Hydroxybenzoate [cytosol] + 44.1412 4-Imidazolone-5-propanoate [cytosol] + 1.33227e-13 Acetaldehyde [cytosol] + 3.55271e-15 ADP C10H12N5O10P2 [cytosol] + 1226.95 2-Oxoglutarate [cytosol] + 1.08699 Benzyl alcohol [cytosol] + 1.02069 CO2 [cytosol] + 9.94921e-18 DUDP C9H11N2O11P2 [cytosol] + 7.77156e-16 D-Fructose 6-phosphate [cytosol] + 62.5138 FAD [cytosol] + 49.007 Formaldehyde [cytosol] + 9.6001e-13 Glyceraldehyde 3-phosphate [cytosol] + 1.33227e-13 Glycine [cytosol] + 20.9286 (R)-Glycerate [cytosol] + 8676.54 H+ [cytosol] + Isocitrate [cytosol] + 4301.57 NADH [cytosol] + 2.21188 NADPH [cytosol] + 9.96705 Ammonium [cytosol] + 3.61177e-15 Phosphate [cytosol] + 13.8459 Diphosphate [cytosol] + 1.08714e-16 Ubiquinol-8 [cytosol] + 1.02109e-15 D-Ribose [cytosol] + 64.7257 Succinate [cytosol] + 23.8562 Taurine C2H7NO3S [periplasm] + 5.22958e-12 Reduced thioredoxin [cytosol] + 27.3132 L-Tryptophan [cytosol] + 13.8459 UMP C9H11N2O9P [cytosol] + 1227.95 L-Valine [cytosol] + 1684.15 Vanillin [periplasm] + 314.042 Vanillate [cytosol] + 6.39941 Vanillate [periplasm] + 1.02109e-15 Xanthine [cytosol]
   Genes: PP_2339 and PP_2339 and PP_1177 and PP_1179 and PP_0213 and PP_4190 and PP_4191 and PP_4192 and PP_4193 and PP_4190 and PP_4191 and PP_4192 and PP_4193 and PP_0234 and PP_0321 and PP_5149 and PP_1471 and PP_4965 and PP_5069 and PP_0083 and PP_0082 and PP_4299 and PP_3590 and PP_0746 and PP_5033 and PP_2843 and PP_2844 and PP_2845 and PP_3511 and PP_4863 and PP_4864 and PP_4865 and PP_4866 and PP_4867 and PP_3739 and PP_3739 and PP_3357 and PP_3357 and PP_3357 and PP_3736 and PP_3737 and pWW0_129 and pWW0_130 and PP_2460

4. Fumarase, EC 4.2.1.2
   Fumarate + 0.190417 H2O + 0.809583 H+ + 0.809583 NADH + 0.809583 O2 + 0.809583 Vanillate <-> 0.809583 3,4-Dihydroxybenzoate + 0.809583 Formaldehyde + L-Malate + 0.809583 NAD+  (cytosol)
   Genes: PP_1755 and PP_3736 and PP_3737

5. Malate dehydrogenase, EC 1.1.1.299, 1.1.1.37
   L-Malate + NAD+ <-> H+ + NADH + Oxaloacetate  (cytosol)
   Genes: PP_0654

6. Malate dehydrogenase (ubiquinone 8 as acceptor)
   L-Malate + Ubiquinone-8 -> Oxaloacetate + Ubiquinol-8  (cytosol)
   Genes: PP_2925

7. Isocitrate dehydrogenase (NADP), EC 1.1.1.42
   Isocitrate + NADP+ <-> 2-Oxoglutarate + CO2 + NADPH  (cytosol)
   Genes: PP_4012

8. Succinyl-CoA synthetase (ADP-forming), EC 6.2.1.5
   ATP C10H12N5O13P3 + CoA + Succinate <-> ADP C10H12N5O10P2 + Phosphate + Succinyl-CoA  (cytosol)
   Genes: PP_4185 and PP_4186

9. 2-Oxogluterate dehydrogenase, EC 1.2.1.52, 1.2.4.2, 1.8.1.4
   2.03212e-14 2-Hydroxy-3-oxopropanoate [cytosol] + 3.55271e-15 3,4-dihydroxybenzaldehyde [cytosol] + 2.62901e-13 C'-(3-Indolyl)-glycerol 3-phosphate [cytosol] + 709.69 3-Methyl-2-oxobutanoate [cytosol] + 5.81788 4-Hydroxybenzaldehyde [cytosol] + 2.89932 ATP C10H12N5O13P3 [cytosol] + CoA [cytosol] + 2.28516 D-Erythrose 4-phosphate [cytosol] + 0.338674 FADH2 [cytosol] + 0.338674 Fumarate [cytosol] + 709.69 L-Glutamate [cytosol] + 117.092 H2O [cytosol] + 22.278 Tetrahydropteroyltri L glutamate C24H34N8O12 [cytosol] + 4.35218 Indole [cytosol] + 65.1835 NAD+ [cytosol] + 6.46799 NADPH [cytosol] + 10.2736 O2 [cytosol] + 2.62346e-20 O-Phospho-L-homoserine [cytosol] + 3.13115 5-Phospho-alpha-D-ribose 1-diphosphate [cytosol] + 2.77556e-17 Ubiquinone-8 [cytosol] + 4.35218 L-Serine [cytosol] + 1.05979 Succinic semialdehyde [cytosol] + 2.76379 Taurine C2H7NO3S [extracellular space] + 29.2026 L-Threonine [cytosol] + 2.22045e-14 Toluene [cytosol] + 7.52778 Oxidized thioredoxin [cytosol] + 1.42109e-14 L-Tyrosine [cytosol] + 3.46851e-19 UDP C9H11N2O12P2 [cytosol] + 3.13115 Uracil [cytosol] + 1.24345e-14 Urocanate C6H5N2O2 [cytosol] + 40.0126 Urea CH4N2O [cytosol] + 2.89932 L-Valine [periplasm] + 68.6392 Vanillin [cytosol] + 517.173 Vanillin [extracellular space] + 9.96784 Vanillate [extracellular space] + 13.2894 Xanthosine [cytosol] + 2.28516 D-Xylulose 5-phosphate [cytosol] -> 16.2611 2-Oxobutanoate [cytosol] + 10.2736 3,4-Dihydroxybenzoate [cytosol] + 1.42109e-14 3-(4-Hydroxyphenyl)pyruvate [cytosol] + 5.81788 4-Hydroxybenzoate [cytosol] + 1.24345e-14 4-Imidazolone-5-propanoate [cytosol] + 12.9415 Acetaldehyde [cytosol] + 2.89932 ADP C10H12N5O10P2 [cytosol] + 708.69 2-Oxoglutarate [cytosol] + 2.22045e-14 Benzyl alcohol [cytosol] + 41.0126 CO2 [cytosol] + 3.46851e-19 DUDP C9H11N2O11P2 [cytosol] + 2.28516 D-Fructose 6-phosphate [cytosol] + 0.338674 FAD [cytosol] + 10.2736 Formaldehyde [cytosol] + 2.28516 Glyceraldehyde 3-phosphate [cytosol] + 12.9415 Glycine [cytosol] + 2.03212e-14 (R)-Glycerate [cytosol] + 56.1065 H+ [cytosol] + 65.1835 NADH [cytosol] + 6.46799 NADP+ [cytosol] + 96.2864 Ammonium [cytosol] + 2.89932 Phosphate [cytosol] + 3.13115 Diphosphate [cytosol] + 2.77556e-17 Ubiquinol-8 [cytosol] + 13.2894 D-Ribose [cytosol] + 1.39847 Succinate [cytosol] + Succinyl-CoA [cytosol] + 2.76379 Taurine C2H7NO3S [periplasm] + 7.52778 Reduced thioredoxin [cytosol] + 4.35218 L-Tryptophan [cytosol] + 3.13115 UMP C9H11N2O9P [cytosol] + 712.589 L-Valine [cytosol] + 517.173 Vanillin [periplasm] + 58.3656 Vanillate [cytosol] + 9.96784 Vanillate [periplasm] + 13.2894 Xanthine [cytosol]
   Genes: PP_4187 and PP_4188 and PP_4189 and PP_1177 and PP_1179 and PP_0213 and PP_4190 and PP_4191 and PP_4192 and PP_4193 and PP_4190 and PP_4191 and PP_4192 and PP_4193 and PP_0234 and PP_0321 and PP_5149 and PP_1471 and PP_4965 and PP_5069 and PP_0083 and PP_0082 and PP_4299 and PP_3590 and PP_0746 and PP_5033 and PP_2843 and PP_2844 and PP_2845 and PP_3511 and PP_4863 and PP_4864 and PP_4865 and PP_4866 and PP_4867 and PP_3739 and PP_3739 and PP_3357 and PP_3357 and PP_3357 and PP_3736 and PP_3737 and pWW0_129 and pWW0_130 and PP_2460